workspaceSIIIKEstillAddingMetsAndMBs12thSep (franciscozorrilla/Chalmers-iGEM2018): Citrate cycle (TCA cycle)
Organism: an organism or community that the file does not name
25 reactions and 40 genes.

reaction | equation | compartment | EC | gene rule | PMID
r_0501: glycine cleavage system | L-glycine + NAD + THF => 5,10-methylenetetrahydrofolate + ammonium + CO2 + NADH | system | 1.4.4.2, 1.8.1.4, 2.1.2.10 | (KQC45714.1 and KQC44949.1 and KQC40606.1) or (KQC44174.1 and KQC41939.1) | -
r_0668: itaconate-CoA ligase (ADP-forming) | ATP + CoA + itaconate <=> ADP + itaconyl-CoA + phosphate | system | 6.2.1.5 | KQC43662.1 and KQC41016.1 | -
r_0958: pyruvate carboxylase | ATP + bicarbonate + pyruvate => ADP + H+ + oxaloacetate + phosphate | system | 6.4.1.1 | KQC43932.1 or KQC45608.1 or KQC45617.1 | -
r_0028: 2-methylcitrate synthase | H2O + oxaloacetate + propionyl-CoA => 2-methylcitrate + CoA + H+ | system | 2.3.3.1 | KQC40623.1 or KQC41353.1 or KQC45267.1 | -
r_0300: citrate synthase | acetyl-CoA + H2O + oxaloacetate => citrate + CoA + H+ | system | 2.3.3.1, 2.3.3.16 | KQC40623.1 or KQC41353.1 or KQC45267.1 | -
r_0302: citrate to cis-aconitate(3-) | citrate <=> cis-aconitate + H2O | system | 4.2.1.3 | KQC42388.1 or KQC43149.1 | -
r_0280: cis-aconitate(3-) to isocitrate | cis-aconitate + H2O <=> isocitrate | system | 4.2.1.3 | KQC42388.1 or KQC43149.1 | -
r_0658: isocitrate dehydrogenase (NAD+) | isocitrate + NAD => 2-oxoglutarate + CO2 + NADH | system | 1.1.1.41 | KQC41021.1 or (KQC41387.1 and KQC41021.1) or KQC41387.1 or KQC43295.1 | -
r_0659: isocitrate dehydrogenase (NADP) | isocitrate + NADP(+) <=> 2-oxoglutarate + CO2 + NADPH | system | 1.1.1.42 | KQC41362.1 or KQC42281.1 or KQC45020.1 | -
r_0832: oxoglutarate dehydrogenase (lipoamide) | 2-oxoglutarate + H+ + lipoamide => CO2 + S(8)-succinyldihydrolipoamide | system | 1.2.4.2, 1.8.1.4, 2.3.1.61 | (KQC44827.1 and KQC40606.1) or (KQC44174.1 and KQC43321.1) | -
r_0831: oxoglutarate dehydrogenase (dihydrolipoamide S-succinyltransferase) | CoA + S(8)-succinyldihydrolipoamide => dihydrolipoamide + succinyl-CoA | system | 1.2.4.2, 1.8.1.4, 2.3.1.61 | (KQC44827.1 and KQC40606.1) or (KQC44174.1 and KQC43321.1) | -
r_0505: glycine-cleavage complex (lipoamide) | dihydrolipoamide + NAD => H+ + lipoamide + NADH | system | 1.2.4.2, 1.4.4.2, 1.8.1.4, 2.1.2.10, 2.3.1.61 | (KQC44174.1 and KQC41939.1) or (KQC44174.1 and KQC43321.1) or (KQC44827.1 and KQC40606.1) or (KQC45714.1 and KQC44949.1 and KQC40606.1) | -
r_0504: glycine-cleavage complex (lipoamide) | H+ + L-glycine + lipoamide => CO2 + S(8)-aminomethyldihydrolipoamide | system | 1.4.4.2, 1.8.1.4, 2.1.2.10 | (KQC45714.1 and KQC44949.1 and KQC40606.1) or (KQC44174.1 and KQC41939.1) | -
r_0509: glycine-cleavage system (lipoamide) | S(8)-aminomethyldihydrolipoamide + THF => 5,10-methylenetetrahydrofolate + ammonium + dihydrolipoamide | system | 1.4.4.2, 1.8.1.4, 2.1.2.10 | (KQC45714.1 and KQC44949.1 and KQC40606.1) or (KQC44174.1 and KQC41939.1) | -
r_1022: succinate-CoA ligase (ADP-forming) | ADP + phosphate + succinyl-CoA => ATP + CoA + succinate | system | 6.2.1.5 | KQC43662.1 and KQC41016.1 | -
r_1021: succinate dehydrogenase (ubiquinone-6) | succinate + ubiquinone-6 <=> fumarate + ubiquinol-6 | system | 1.3.5.1 | (KQC42755.1 and KQC42093.1) or (KQC42755.1 and KQC42761.1) or (KQC43008.1 and KQC41872.1) or (KQC43008.1 and KQC42093.1) or (KQC44799.1 and KQC41872.1) or (KQC44799.1 and KQC42761.1) or KQC40877.1 or KQC42274.1 | -
r_0451: fumarase | fumarate + H2O <=> (S)-malate | system | 4.2.1.2 | KQC40382.1 | -
r_0713: malate dehydrogenase | (S)-malate + NAD <=> H+ + NADH + oxaloacetate | system | 1.1.1.37 | KQC41252.1 or KQC42707.1 or KQC45029.1 | -
r_0884: phosphoenolpyruvate carboxykinase | ATP + oxaloacetate => ADP + CO2 + phosphoenolpyruvate | system | 4.1.1.49 | KQC42537.1 | -
r_0661: isocitrate dehydrogenase (NADP+), peroxisomal | isocitrate + NADP(+) => 2-oxoglutarate + CO2 + NADPH | system | 1.1.1.42 | KQC41362.1 or KQC42281.1 or KQC45020.1 | -
r_0961: pyruvate dehydrogenase | CoA + NAD + pyruvate => acetyl-CoA + CO2 + NADH | system | 1.2.4.1, 1.8.1.4, 2.3.1.12 | (KQC45619.1 and KQC44219.1 and KQC40606.1) or (KQC44174.1 and KQC43707.1 and KQC41416.1) | -
r_1030: tetrahydrofolate aminomethyltransferase | 5,10-methenyl-THF + H2O => 5-formyltetrahydrofolic acid + H+ | system | 1.4.4.2, 1.8.1.4, 2.1.2.10 | (KQC45714.1 and KQC44949.1 and KQC40606.1) or (KQC44174.1 and KQC41939.1) | -
r_0506: glycine-cleavage complex (lipoylprotein) | H+ + L-glycine + lipoylprotein => CO2 + S(8)-aminomethyldihydrolipoylprotein | system | 1.4.4.2, 1.8.1.4, 2.1.2.10 | (KQC45714.1 and KQC44949.1 and KQC40606.1) or (KQC44174.1 and KQC41939.1) | -
r_0507: glycine-cleavage complex (lipoylprotein) | S(8)-aminomethyldihydrolipoylprotein + THF => 5,10-methylenetetrahydrofolate + ammonium + dihydrolipoylprotein | system | 1.4.4.2, 1.8.1.4, 2.1.2.10 | (KQC45714.1 and KQC44949.1 and KQC40606.1) or (KQC44174.1 and KQC41939.1) | -
r_0508: glycine-cleavage complex (lipoylprotein) | dihydrolipoylprotein + NAD => H+ + lipoylprotein + NADH | system | 1.4.4.2, 1.8.1.4, 2.1.2.10 | (KQC45714.1 and KQC44949.1 and KQC40606.1) or (KQC44174.1 and KQC41939.1) | -